# Cardiolipin Biosynthesis CL(10:0/a-15:0/18:0/20:0) (SMP0179639, PW181331)

Organism: Homo sapiens
Category: Metabolite Pathway / Metabolic

## Description
Cardiolipin (CL) is an important component of the inner mitochondrial membrane where it constitutes about 20% of the total lipid composition. It is essential for the optimal function of numerous enzymes that are involved in mitochondrial energy metabolism (Wikipedia). Cardiolipin biosynthesis occurs mainly in the mitochondria, but there also exists an alternative synthesis route for CDP-diacylglycerol that takes place in the endoplasmic reticulum. This second route may supplement this pathway. All membrane-localized enzymes are coloured dark green in the image. First, dihydroxyacetone phosphate (or glycerone phosphate) from glycolysis is used by the cytosolic enzyme glycerol-3-phosphate dehydrogenase [NAD(+)] to synthesize sn-glycerol 3-phosphate. Second, the mitochondrial outer membrane enzyme glycerol-3-phosphate acyltransferase esterifies an acyl-group to the sn-1 position of sn-glycerol 3-phosphate to form 1-acyl-sn-glycerol 3-phosphate (lysophosphatidic acid or LPA). Third, the enzyme 1-acyl-sn-glycerol-3-phosphate acyltransferase converts LPA into phosphatidic acid (PA or 1,2-diacyl-sn-glycerol 3-phosphate) by esterifying an acyl-group to the sn-2 position of the glycerol backbone. PA is then transferred to the inner mitochondrial membrane to continue cardiolipin synthesis. Fourth, magnesium-dependent phosphatidate cytidylyltransferase catalyzes the conversion of PA into CDP-diacylglycerol. Fifth, CDP-diacylglycerol--glycerol-3-phosphate 3-phosphatidyltransferase synthesizes phosphatidylglycerophosphate (PGP). Sixth, phosphatidylglycerophosphatase and protein-tyrosine phosphatase dephosphorylates PGP to form phosphatidylglycerol (PG). Last, cardiolipin synthase catalyzes the synthesis of cardiolipin by transferring a phosphatidyl group from a second CDP-diacylglycerol to PG. It requires a divalent metal cation cofactor.

## Reactions among these elements
1. Dihydroxyacetone phosphate + NADH => Glycerol 3-phosphate + NAD; catalysed by Glycerol-3-phosphate dehydrogenase [NAD(+)], cytoplasmic (GPD1)
2. Decanoyl-CoA + Glycerol 3-phosphate => Coenzyme A + LysoPA(10:0/0:0); catalysed by Glycerol-3-phosphate acyltransferase (GPAM), glycerol-3-phosphate acyltransferase
3. LysoPA(10:0/0:0) + Anteisopentadecanoyl-CoA => Coenzyme A + PA(10:0/a-15:0); catalysed by 1-Acyl-sn-glycerol-3-phosphate acyltransferase epsilon

## Proteins
Glycerol-3-phosphate dehydrogenase [NAD(+)], cytoplasmic (GPD1, P21695); 1-Acyl-sn-glycerol-3-phosphate acyltransferase epsilon (AGPAT5, Q9NUQ2); Phosphatidate cytidylyltransferase 2 (CDS2, O95674); CDP-diacylglycerol--glycerol-3-phosphate 3-phosphatidyltransferase, mitochondrial (PGS1, Q32NB8); Phosphatidylglycerophosphatase and protein-tyrosine phosphatase 1 (PTPMT1, Q8WUK0); Cardiolipin synthase (CRLS1, Q9UJA2); Glycerol-3-phosphate acyltransferase

## Genes in the diagram
GPAM

## Metabolites
Anteisopentadecanoyl-CoA; CDP-DG(18:0/20:0); Coenzyme A; Cytidine monophosphate; Cytidine triphosphate; Decanoyl-CoA; Dihydroxyacetone phosphate; Glycerol 3-phosphate; Hydrogen Ion; LysoPA(10:0/0:0); NAD; NADH; PA(10:0/a-15:0); PG(16:0/16:0); Phosphate; Pyrophosphate; Water

## References
PMID 16678169, PMID 21173190, PMID 22409430, PMID 18238778, PMID 16460752, PMID 24549054, PMID 7772607, PMID 14702039, PMID 17974005